Vitamin A metabolism in Escherichia coli O104 H4 str GOS2
Subsystem of AGORA2 Escherichia coli O104 H4 str GOS2, a genome-scale metabolic model of Escherichia coli O104 H4 str GOS2, version 2.01. It holds 6 reactions and 15 genes.

- NAD+ + All-trans-Retinol ⇌ H+ + NADH + All-trans-Retinal in the cytosol. Retinol Dehydrogenase (All-Trans) (EC 1.1.1.1, 1.1.1.105), encoded by IQC_RS0113580 or WP_000737352.1 or WP_000061766.1 or IQC_RS0101865 or IQC_RS0105060 or IQC_RS0108040 or WP_001386983.1 or IQC_RS0125670 or IQC_RS0121930 or IQC_RS1000000130730. Rhea 21287; KEGG R02124; MetaNetX MNXR103439.
- H2O + NAD+ + All-trans-Retinal → 2 H+ + NADH + all-trans-retinoate in the cytosol. Retinal Dehydrogenase (EC 1.2.1.36), encoded by WP_000138619.1 or IQC_RS0125910. Rhea 42083; KEGG R02123; MetaNetX MNXR103412.
- All-trans-Retinol ⇌ 11-cis-retinol in the cytosol. Retinol Isomerase (11-Cis) (EC 5.2.1.7), encoded by WP_001216325.1. MetaNetX MNXR104002.
- Palmitoyl-CoA (n-C16:0CoA) + 11-cis-retinol ⇌ 11-Cis-Retinyl-Palmitate + CoA in the cytosol. Long-Chain-Alcohol O-Fatty-Acyltransferase (EC 2.3.1.75, 2.3.1.76, 2.3.1.135), encoded by WP_000086722.1 or IQC_RS0106810. KEGG R08381.
- Acyl coenzyme A + All-trans-Retinol ⇌ Retinyl Ester + CoA + H+ in the cytosol. Acyl-CoA:retinol O-acyltransferase, encoded by WP_000086722.1 or IQC_RS0106810.
- 9-cis-Retinal + H2O + NAD+ ⇌ 9-cis-retinoate + 2 H+ + NADH in the cytosol. retinal:NAD+ oxidoreductase, encoded by WP_000138619.1 or IQC_RS0125910.

Genes: WP_000086722.1, IQC_RS0106810, WP_000138619.1, IQC_RS0125910, IQC_RS0113580, WP_000737352.1, WP_000061766.1, IQC_RS0101865, IQC_RS0105060, IQC_RS0108040, WP_001386983.1, IQC_RS0125670, IQC_RS0121930, IQC_RS1000000130730, WP_001216325.1